One subsystem of AGORA2 Streptococcus pneumoniae 459 5, a genome-scale metabolic model of Streptococcus pneumoniae 459 5, version 2.01: 7 reactions and 2 genes.

1. Ferrochelatase, Cytosol
   Fe2+ + Protoporphyrin -> 2 H+ + Protoheme  (cytosol)
   Genes: CGSSP4595_RS07660

2. glutamate-1-semialdehyde aminotransferase, EC 5.4.3.8
   L-Glutamate 1-semialdehyde <-> 5-Amino-4-oxopentanoate  (cytosol)

3. Porphobilinogen Synthase, EC 4.2.1.24
   2 5-Amino-4-oxopentanoate -> 2 H2O + H+ + Porphobilinogen  (cytosol)

4. Hydroxymethylbilane Synthase, EC 2.5.1.61, 4.3.1.8
   H2O + 4 Porphobilinogen -> Hydroxymethylbilane + 4 Ammonium  (cytosol)

5. Uroporphyrinogen-Iii Synthase, EC 4.2.1.75
   Hydroxymethylbilane -> H2O + Uroporphyrinogen III  (cytosol)

6. Uroporphyrinogen Decarboxylase (Uroporphyrinogen Iii), EC 4.1.1.37
   4 H+ + Uroporphyrinogen III -> 4 CO2 + Coproporphyrinogen III  (cytosol)

7. Coproporphyrinogen Oxidase (O2 Required), EC 1.3.3.3
   Coproporphyrinogen III + 2 H+ + O2 -> 2 CO2 + 2 H2O + Protoporphyrinogen IX  (cytosol)
   Genes: CGSSP4595_RS09730

Subsystem: Heme synthesis